Organism: Porphyromonas uenonis 60-3
Category: Metabolic
Propagated by homology from PW000825

Description:
D-allose can be used as source of carbon for E.coli. D-allose is imported into E.coli by D-allose ABC transporter without phosphorylation. Allose-6-phosphate isomerase and allulose-6-phosphate 3-epimerase catalyze the remaining reactions resulting in D-allulose 6 phosphate and Beta-D-fructofuranose 6-phosphate respectively. Once Beta D fructofuranose 6-phosphate is synthesized, it can be used in the glycolysis and pyruvatedehydrogenase pathway.

Pathway: D-Allulose Degradation (PW417136)